Pathway: Oxidative phosphorylation - Wolbachia endosymbiont of Drosophila melanogaster
KEGG pathway wol00190
Organism: Wolbachia endosymbiont of Drosophila melanogaster (Prokaryotes > Bacteria > Alphaproteobacteria > Wolbachia)
Projected from a reference pathway through KEGG orthologs, so not all of it need apply to this organism.
Class: Metabolism > Energy metabolism

Reactions
* Succinate + Quinone => Fumarate + Hydroquinone. Quinone + Succinate <=> Hydroquinone + Fumarate (R02164, EC 1.3.5.1). Catalysed by succinate dehydrogenase flavoprotein subunit: sdhA (WD_0437); succinate dehydrogenase iron-sulfur subunit: sdhB (WD_0727); succinate dehydrogenase cytochrome b subunit: sdhC (WD_1221); succinate dehydrogenase membrane anchor subunit: WD_1222.
* Ubiquinone + NADH + H+ => Ubiquinol + NAD+. Ubiquinone + NADH + H+ + 4 H+ <=> Ubiquinol + NAD+ + 4 H+ (R11945, EC 7.1.1.2). Catalysed by NADH-quinone oxidoreductase subunit A: nuoA (WD_1124); NADH-quinone oxidoreductase subunit B: nuoB (WD_1123); NADH-quinone oxidoreductase subunit C: nuoC (WD_1122); NADH-quinone oxidoreductase subunit D: nuoD (WD_0560); NADH-quinone oxidoreductase subunit E: nuoE (WD_0734); NADH-quinone oxidoreductase subunit F: WD_0976; NADH-quinone oxidoreductase subunit G: nuoG (WD_0160); NADH-quinone oxidoreductase subunit H: WD_0159; NADH-quinone oxidoreductase subunit I: nuoI (WD_0980); NADH-quinone oxidoreductase subunit J: nuoJ (WD_0965); NADH-quinone oxidoreductase subunit K: nuoK (WD_0966); NADH-quinone oxidoreductase subunit L: nuoL (WD_0967); NADH-quinone oxidoreductase subunit M: nuoM (WD_0968); NADH-quinone oxidoreductase subunit N: WD_0969.

Other genes on the map
* petA (WD_1201): ubiquinol-cytochrome c reductase, iron-sulfur subunit [K00411; EC 7.1.1.8]
* petB (WD_1071): ubiquinol-cytochrome c reductase, cytochrome b [K00412]
* petC (WD_1070): ubiquinol-cytochrome c reductase, cytochrome c1 [K00413]
* ctaB (WD_0302): protoheme IX farnesyltransferase [K02257; EC 2.5.1.141]
* coxC (WD_0141): cytochrome c oxidase, subunit III [K02276; EC 7.1.1.9]
* coxA (WD_0301): cytochrome c oxidase, subunit I [K02274; EC 7.1.1.9]
* coxB (WD_0300): cytochrome c oxidase, subunit II [K02275; EC 7.1.1.9]
* WD_0949: cytochrome c oxidase assembly protein CtaG, putative [K02258]
* WD_0432: cytochrome c oxidase assembly protein [K02259; EC 1.17.99.9]
* cydA (WD_0740): cytochrome d ubiquinol oxidase, subunit I [K00425; EC 7.1.1.7]
* cydB (WD_0741): cytochrome d ubiquinol oxidase, subunit II [K00426; EC 7.1.1.7]
* WD_0803: cytochrome c family protein [K08738]
* atpA (WD_0655): ATP synthase F1, alpha subunit [K02111; EC 7.1.2.2, 7.2.2.1]
* atpD (WD_0203): ATP synthase F1, beta subunit [K02112; EC 7.1.2.2, 7.2.2.1]
* atpG (WD_1233): ATP synthase F1, gamma subunit [K02115]
* atpH (WD_0656): ATP synthase F1, delta subunit [K02113]
* WD_0204: ATP synthase F1, epsilon subunit, putative [K02114]
* atpB (WD_0427): ATP synthase F0, A subunit [K02108]
* WD_0429: ATP synthase F0, B subunit, putative [K02109]
* WD_0430: conserved domain protein [K02109]
* atpE (WD_0428): ATP synthase F0, C subunit [K02110]
* ppa (WD_1263): inorganic pyrophosphatase [K01507; EC 3.6.1.1]

Modules complete in this genome
* NADH:quinone oxidoreductase, prokaryotes (M00144)
* Succinate dehydrogenase, prokaryotes (M00149)
* Cytochrome bc1 complex respiratory unit (M00151)
* Cytochrome c oxidase, prokaryotes (M00155)
* F-type ATPase, prokaryotes and chloroplasts (M00157)
